Cardiolipin Biosynthesis CL(i-12:0/i-18:0/i-22:0/a-25:0)[rac] (SMP0523203)

Organism: Mus musculus
Category: Metabolite Pathway / Metabolic

Description
Cardiolipin (CL) is an important component of the inner mitochondrial membrane where it constitutes about 20% of the total lipid composition. It is essential for the optimal function of numerous enzymes that are involved in mitochondrial energy metabolism (Wikipedia). Cardiolipin biosynthesis occurs mainly in the mitochondria, but there also exists an alternative synthesis route for CDP-diacylglycerol that takes place in the endoplasmic reticulum. This second route may supplement this pathway. All membrane-localized enzymes are coloured dark green in the image. First, dihydroxyacetone phosphate (or glycerone phosphate) from glycolysis is used by the cytosolic enzyme glycerol-3-phosphate dehydrogenase [NAD(+)] to synthesize sn-glycerol 3-phosphate. Second, the mitochondrial outer membrane enzyme glycerol-3-phosphate acyltransferase esterifies an acyl-group to the sn-1 position of sn-glycerol 3-phosphate to form 1-acyl-sn-glycerol 3-phosphate (lysophosphatidic acid or LPA). Third, the enzyme 1-acyl-sn-glycerol-3-phosphate acyltransferase converts LPA into phosphatidic acid (PA or 1,2-diacyl-sn-glycerol 3-phosphate) by esterifying an acyl-group to the sn-2 position of the glycerol backbone. PA is then transferred to the inner mitochondrial membrane to continue cardiolipin synthesis. Fourth, magnesium-dependent phosphatidate cytidylyltransferase catalyzes the conversion of PA into CDP-diacylglycerol. Fifth, CDP-diacylglycerol--glycerol-3-phosphate 3-phosphatidyltransferase synthesizes phosphatidylglycerophosphate (PGP). Sixth, phosphatidylglycerophosphatase and protein-tyrosine phosphatase dephosphorylates PGP to form phosphatidylglycerol (PG). Last, cardiolipin synthase catalyzes the synthesis of cardiolipin by transferring a phosphatidyl group from a second CDP-diacylglycerol to PG. It requires a divalent metal cation cofactor.

Reactions among these elements
1. Dihydroxyacetone phosphate + NADH => Glycerol 3-phosphate + NAD; catalyst: Glycerol-3-phosphate dehydrogenase [NAD(+)], cytoplasmic (Gpd1)
2. Isododecanoyl-CoA + Glycerol 3-phosphate => Coenzyme A + LysoPA(i-12:0/0:0); catalyst: Glycerol-3-phosphate acyltransferase
3. LysoPA(i-12:0/0:0) + Isooctadecanoyl-CoA => PA(i-12:0/i-18:0) + Coenzyme A; catalyst: 1-Acyl-sn-glycerol-3-phosphate acyltransferase epsilon
4. Cytidine triphosphate + PA(i-12:0/i-18:0) => Pyrophosphate + CDP-DG(i-12:0/i-18:0); catalyst: Phosphatidate cytidylyltransferase 2
5. CDP-DG(i-12:0/i-18:0) + Glycerol 3-phosphate => PGP(i-12:0/i-18:0) + Cytidine monophosphate; catalyst: CDP-diacylglycerol--glycerol-3-phosphate 3-phosphatidyltransferase, mitochondrial

Proteins
Glycerol-3-phosphate dehydrogenase [NAD(+)], cytoplasmic (Gpd1, P13707); Glycerol-3-phosphate dehydrogenase [NAD(+)], cytoplasmic (Gpd1, Q5DTS5); 1-Acyl-sn-glycerol-3-phosphate acyltransferase epsilon (Agpat5, Q9D1E8); 1-acyl-sn-glycerol-3-phosphate acyltransferase epsilon (Agpat5, Q8CGN6); Phosphatidate cytidylyltransferase 2 (Cds2, Q99L43); Phosphatidate cytidylyltransferase 2 (Cds2, Q6NSU1); CDP-diacylglycerol--glycerol-3-phosphate 3-phosphatidyltransferase, mitochondrial (Pgs1, Q8BHF7); CDP-diacylglycerol--glycerol-3-phosphate 3-phosphatidyltransferase, mitochondrial (Pgs1, Q8R4R7); Phosphatidylglycerophosphatase and protein-tyrosine phosphatase 1 (Ptpmt1, Q66GT5); Phosphatidylglycerophosphatase and protein-tyrosine phosphatase 1 (Ptpmt1, Q9D622); Glycerol-3-phosphate acyltransferase; Cardiolipin synthase

Genes in the diagram
Gpam, Crls1

Metabolites
CDP-DG(i-12:0/i-18:0); CDP-DG(i-22:0/a-25:0); Coenzyme A; Cytidine monophosphate; Cytidine triphosphate; Dihydroxyacetone phosphate; Glycerol 3-phosphate; Hydrogen Ion; Isododecanoyl-CoA; Isooctadecanoyl-CoA; LysoPA(i-12:0/0:0); NAD; NADH; PA(i-12:0/i-18:0); PG(16:0/16:0); PGP(i-12:0/i-18:0); Phosphate; Pyrophosphate; Water

References
PMID 3027100, PMID 3755721, PMID 3015943, PMID 1721057, PMID 16682971, PMID 16141072